One subsystem of SRR9205890.asm1 (Gibbons-Lab/2021_microbiome_course_data), a genome-scale metabolic model of an organism or community that the file does not name: 91 reactions and 4 genes.
The model file names no subsystems; reactions are grouped by the subsystem or pathway that their identifiers have in BiGG, VMH, KEGG or MetaCyc, so a group may be only a fragment of its pathway.

reaction | equation | compartment | EC | gene rule | PMID
23cAMP transport via diffusion (extracellular to periplasm) | 2',3'-Cyclic AMP [extracellular space] <-> 2',3'-Cyclic AMP [periplasm] | several | - | - | -
23cCMP transport via diffusion (extracellular to periplasm) | 2',3'-Cyclic CMP [extracellular space] <-> 2',3'-Cyclic CMP [periplasm] | several | - | - | -
23cGMP transport via diffusion (extracellular to periplasm) | 2',3'-Cyclic GMP [extracellular space] <-> 2',3'-Cyclic GMP [periplasm] | several | - | - | -
23cUMP transport via diffusion (extracellular to periplasm) | 2',3'-Cyclic UMP [extracellular space] <-> 2',3'-Cyclic UMP [periplasm] | several | - | - | -
N-Acetyl-D-glucosamine transport via diffusion (extracellular to periplasm) | N-Acetyl-D-glucosamine [extracellular space] <-> N-Acetyl-D-glucosamine [periplasm] | several | - | - | -
Cisaconitat transport via diffusion extracellular to periplasm | Cis-Aconitate [extracellular space] <-> Cis-Aconitate [periplasm] | several | - | - | -
Adenine transport via diffusion (extracellular to periplasm) | Adenine [extracellular space] <-> Adenine [periplasm] | several | - | - | -
AEP transport via diffusion extracellular to periplasm | 2-Aminoethylphosphonate [extracellular space] <-> 2-Aminoethylphosphonate [periplasm] | several | - | - | -
D-alanyl-D-alanine (DalaDala) transport via diffusion (extracellular to periplasm) | D-Alanyl-D-alanine [extracellular space] <-> D-Alanyl-D-alanine [periplasm] | several | - | - | -
L-alanine transport via diffusion (extracellular to periplasm) | L-Alanine [extracellular space] <-> L-Alanine [periplasm] | several | - | - | -
GlcNAc-anhMurNAc transport via diffusion (extracellular to periplasm) | N-Acetyl-D-glucosamine(anhydrous)N-Acetylmuramic acid [extracellular space] <-> N-Acetyl-D-glucosamine(anhydrous)N-Acetylmuramic acid [periplasm] | several | - | - | -
L-arabinose transport via diffusion (extracellular to periplasm) | L-Arabinose [extracellular space] <-> L-Arabinose [periplasm] | several | - | - | -
L-arginine transport via diffusion (extracellular to periplasm) | L-Arginine [extracellular space] <-> L-Arginine [periplasm] | several | - | - | -
L-asparagine transport via diffusion (extracellular to periplasm) | L-Asparagine [extracellular space] <-> L-Asparagine [periplasm] | several | - | - | -
Butyrate transport via diffusion (extracellular to periplasm) | Butyrate (n-C4:0) [extracellular space] <-> Butyrate (n-C4:0) [periplasm] | several | - | - | -
Cadmium (Cd+2) transport via diffusion (extracellular to periplasm) | Cadmium [extracellular space] <-> Cadmium [periplasm] | several | - | - | -
Choline transport via diffusion (extracellular to periplasm) | Choline [extracellular space] <-> Choline [periplasm] | several | - | - | -
Cellobiose transport transport via diffusion extracellular to periplasm | Cellobiose [extracellular space] <-> Cellobiose [periplasm] | several | - | - | -
Chloramphenicol transport via diffusion (extracellular to periplasm) | Chloramphenicol [extracellular space] <-> Chloramphenicol [periplasm] | several | - | - | -
CO2 transport via diffusion (extracellular to periplasm) | CO2 [extracellular space] <-> CO2 [periplasm] | several | - | none (spontaneous) | -
L-carnitine transport via diffusion (extracellular to periplasm) | L-Carnitine [extracellular space] <-> L-Carnitine [periplasm] | several | - | - | -
DAMP transport via diffusion (extracellular to periplasm) | DAMP [extracellular space] <-> DAMP [periplasm] | several | - | - | -
Decanoate transport via diffusion (extracellular to periplasm) | Decanoate (n-C10:0) [extracellular space] <-> Decanoate (n-C10:0) [periplasm] | several | - | - | -
DCMP transport via diffusion (extracellular to periplasm) | DCMP [extracellular space] <-> DCMP [periplasm] | several | - | - | -
DGMP transport via diffusion (extracellular to periplasm) | DGMP [extracellular space] <-> DGMP [periplasm] | several | - | - | -
DIMP transport via diffusion (extracellular to periplasm) | DIMP C10H12N4O7P [extracellular space] <-> DIMP C10H12N4O7P [periplasm] | several | - | - | -
Doxorubicin transport via diffusion (extracellular to periplasm) | Doxorubicin [extracellular space] <-> Doxorubicin [periplasm] | several | - | - | -
Deoxyribose transport via diffusion extracellular to periplasm | Deoxyribose [extracellular space] <-> Deoxyribose [periplasm] | several | - | - | -
DTMP transport via diffusion (extracellular to periplasm) | DTMP [extracellular space] <-> DTMP [periplasm] | several | - | - | -
DUMP transport via diffusion (extracellular to periplasm) | DUMP [extracellular space] <-> DUMP [periplasm] | several | - | - | -
D-lactate transport via diffusion (extracellular to periplasm) | D-Lactate [extracellular space] <-> D-Lactate [periplasm] | several | - | - | -
Iron (II) transport via diffusion (extracellular to periplasm) | Fe2+ [extracellular space] <-> Fe2+ [periplasm] | several | - | k141_25_104 | -
D-fructose transport via diffusion (extracellular to periplasm) | D-Fructose [extracellular space] <-> D-Fructose [periplasm] | several | - | - | -
L-fucose transport via diffusion (extracellular to periplasm) | L-Fucose [extracellular space] <-> L-Fucose [periplasm] | several | - | - | -
Fusidic acid transport via diffusion (extracellular to periplasm) | Fusidic acid [extracellular space] <-> Fusidic acid [periplasm] | several | - | - | -
Glycerophoglycerol transport via diffusion (extracellular to periplasm) | Glycerophosphoglycerol [extracellular space] <-> Glycerophosphoglycerol [periplasm] | several | - | - | -
Glycero-3-phospho-1-inositol transport via diffusion (extracellular to periplasm) | Sn-Glycero-3-phospho-1-inositol [extracellular space] <-> Sn-Glycero-3-phospho-1-inositol [periplasm] | several | - | - | -
Beta D-galactose transport via diffusion (extracellular to periplasm) | Beta D-Galactose [extracellular space] <-> Beta D-Galactose [periplasm] | several | - | - | -
D-glucuronat transport via diffusion (extracellular to periplasm) | D-Glucuronate [extracellular space] <-> D-Glucuronate [periplasm] | several | - | - | -
L-glutamine transport via diffusion (extracellular to periplasm) | L-Glutamine [extracellular space] <-> L-Glutamine [periplasm] | several | - | - | -
Glycine betaine transport via diffusion (extracellular to periplasm) | Glycine betaine [extracellular space] <-> Glycine betaine [periplasm] | several | - | - | -
Glycerol-2-phosphate transport via diffusion (extracellular to periplasm) | Glycerol 2-phosphate [extracellular space] <-> Glycerol 2-phosphate [periplasm] | several | - | - | -
Glycolate transport via diffusion (extracellular to periplasm) | Glycolate [extracellular space] <-> Glycolate [periplasm] | several | - | - | -
Hydrogen peroxide transport via diffusion (external) | Hydrogen peroxide [extracellular space] <-> Hydrogen peroxide [periplasm] | several | - | none (spontaneous) | -
H2O transport via diffusion (extracellular to periplasm) | H2O [extracellular space] <-> H2O [periplasm] | several | - | k141_53_11 (can also be spontaneous) | -
H2s transport via diffusion (extracellular to periplasm) | Hydrogen sulfide [extracellular space] <-> Hydrogen sulfide [periplasm] | several | - | - | -
L-histidine transport via diffusion (extracellular to periplasm) | L-Histidine [extracellular space] <-> L-Histidine [periplasm] | several | - | - | -
Hexanoate transport via diffusion (extracellular to periplasm) | Hexanoate (n-C6:0) [extracellular space] <-> Hexanoate (n-C6:0) [periplasm] | several | - | - | -
L-isoleucine transport via diffusion (extracellular to periplasm) | L-Isoleucine [extracellular space] <-> L-Isoleucine [periplasm] | several | - | - | -
IMP transport via diffusion (extracellular to periplasm) | IMP [extracellular space] <-> IMP [periplasm] | several | - | - | -
Indole transport via diffusion (extracellular to periplasm) | Indole [extracellular space] <-> Indole [periplasm] | several | - | - | -
L-alanyl-L-glutamate transport via diffusion (extracellular to periplasm) | L-alanine-L-glutamate [extracellular space] <-> L-alanine-L-glutamate [periplasm] | several | - | - | -
Lactose transport via diffusion (extracellular to periplasm) | Lactose [extracellular space] <-> Lactose [periplasm] | several | - | - | -
L-leucine transport via diffusion (extracellular to periplasm) | L-Leucine [extracellular space] <-> L-Leucine [periplasm] | several | - | - | -
L-lactate transport via diffusion (extracellular to periplasm) | L-Lactate [extracellular space] <-> L-Lactate [periplasm] | several | - | - | -
2-O-alpha-mannosyl-D-glycerate transport via diffusion (extracellular to periplasm) | 2(alpha-D-Mannosyl)-D-glycerate [extracellular space] <-> 2(alpha-D-Mannosyl)-D-glycerate [periplasm] | several | - | - | -
D-mannose transport via diffusion (extracellular to periplasm) | D-Mannose [extracellular space] <-> D-Mannose [periplasm] | several | - | - | -
Methanol transport via diffusion (extracellular to periplasm) | Methanol [extracellular space] <-> Methanol [periplasm] | several | - | none (spontaneous) | -
L-methionine transport via diffusion (extracellular to periplasm) | L-Methionine [extracellular space] <-> L-Methionine [periplasm] | several | - | - | -
Magnesium (Mg+2) transport via diffusion (extracellular to periplasm) | Magnesium [extracellular space] <-> Magnesium [periplasm] | several | - | k141_25_193 | -
Ammonia transport via diffusion (extracellular to periplasm) | Ammonium [extracellular space] <-> Ammonium [periplasm] | several | - | none (spontaneous) | -
Nitrite transport via diffusion (extracellular to periplasm) | Nitrite [extracellular space] <-> Nitrite [periplasm] | several | - | - | -
Nitrate transport via diffusion (extracellular to periplasm) | Nitrate [extracellular space] <-> Nitrate [periplasm] | several | - | - | -
Oxygen transport via diffusion (extracellular to periplasm) | O2 [extracellular space] <-> O2 [periplasm] | several | - | none (spontaneous) | -
Octanoate transport via diffusion (extracellular to periplasm) | Octanoate (n-C8:0) [extracellular space] <-> Octanoate (n-C8:0) [periplasm] | several | - | - | -
Ornithine transport via diffusion (extracellular to periplasm) | Ornithine [extracellular space] <-> Ornithine [periplasm] | several | - | - | -
Phenethylacetaldehyde transport via diffusion (extracellular to periplasm) | Phenylacetaldehyde [extracellular space] <-> Phenylacetaldehyde [periplasm] | several | - | - | -
Phenethylamine transport via diffusion (extracellular to periplasm) | Phenethylamine [extracellular space] <-> Phenethylamine [periplasm] | several | - | - | -
Phosphonate transport via diffusion (extracellular to periplasm) | Phosphonate [extracellular space] <-> Phosphonate [periplasm] | several | - | - | -
L-Prolinylglycine transport via diffusion (extracellular to periplasm) | L-Prolinylglycine [extracellular space] <-> L-Prolinylglycine [periplasm] | several | - | - | -
L-proline transport via diffusion (extracellular to periplasm) | L-Proline [extracellular space] <-> L-Proline [periplasm] | several | - | - | -
Phospho-L-serine transport via diffusion (extracellular to periplasm) | O-Phospho-L-serine [extracellular space] <-> O-Phospho-L-serine [periplasm] | several | - | - | -
Putrescine transport via diffusion (extracellular to periplasm) | Putrescine [extracellular space] <-> Putrescine [periplasm] | several | - | - | -
Ribose 5-phosphate transport via diffusion (extracellular to periplasm) | Alpha-D-Ribose 5-phosphate [extracellular space] <-> Alpha-D-Ribose 5-phosphate [periplasm] | several | - | - | -
Raffinose transport transport via diffusion extracellular to periplasm | Raffinose [extracellular space] <-> Raffinose [periplasm] | several | - | - | -
Salmochelin SX via diffusion extracellular to periplasm | Salmochelin-SX [extracellular space] <-> Salmochelin-SX [periplasm] | several | - | - | -
Selenate transport via diffusion (extracellular to periplasm) | Selenate [extracellular space] <-> Selenate [periplasm] | several | - | - | -
Selenite transport via diffusion (extracellular to periplasm) | Selenite [extracellular space] <-> Selenite [periplasm] | several | - | - | -
Sulfite transport via diffusion (extracellular to periplasm) | Sulfite [extracellular space] <-> Sulfite [periplasm] | several | - | - | -
Sulfate transport via diffusion (extracellular to periplasm) | Sulfate [extracellular space] <-> Sulfate [periplasm] | several | - | k141_8_20 | -
Sucrose transport transport via diffusion (extracellular to periplasm) | Sucrose [extracellular space] <-> Sucrose [periplasm] | several | - | - | -
Phospho-L-threonine transport via diffusion (extracellular to periplasm) | L-Threonine O-3-phosphate [extracellular space] <-> L-Threonine O-3-phosphate [periplasm] | several | - | - | -
Trehalose transport via diffusion (extracellular to periplasm) | Trehalose [extracellular space] <-> Trehalose [periplasm] | several | - | - | -
Thiosulfate transport via diffusion (extracellular to periplasm) | Thiosulfate [extracellular space] <-> Thiosulfate [periplasm] | several | - | - | -
Tetracycline transport via diffusion (extracellular to periplasm) | Tetracycline [extracellular space] <-> Tetracycline [periplasm] | several | - | - | -
UDPglucose transport via diffusion (extracellular to periplasm) | UDPglucose [extracellular space] <-> UDPglucose [periplasm] | several | - | - | -
Uric acid transport | Urate [extracellular space] <-> Urate [periplasm] | several | - | - | -
L-valine transport via diffusion (extracellular to periplasm) | L-Valine [extracellular space] <-> L-Valine [periplasm] | several | - | - | -
Xanthine transport via diffusion (extracellular to periplasm) | Xanthine [extracellular space] <-> Xanthine [periplasm] | several | - | - | -
XMP transport via diffusion (extracellular to periplasm) | Xanthosine 5'-phosphate [extracellular space] <-> Xanthosine 5'-phosphate [periplasm] | several | - | - | -
D-xylose transport via diffusion (extracellular to periplasm) | D-Xylose [extracellular space] <-> D-Xylose [periplasm] | several | - | - | -

Subsystem: Transport, Outer Membrane Porin